One subsystem of Path2Models BMID000000142115, a genome-scale metabolic model of Pseudomonas stutzeri CCUG 29243: 13 reactions and 13 genes.
The model assigns no subsystems; reactions are grouped by the KEGG pathway of their KEGG reaction, so a group may be only a fragment of its pathway. Arrows are two-way because the pipeline did not curate directions.

reaction | equation | compartment | EC | gene rule | PMID
cis-1,2-dihydronaphthalene-1,2-diol:NAD+ 1,2-oxidoreductase | H(+) + NADH(2-) + 8-methylnaphthalene-1,2-diol <=> cis-1,2-Dihydroxy-1,2-dihydro-8-methylnaphthalene + NAD(+) | intracellular | 1.3.1.29 | A458_06715 | -
naphthalene,NADH:oxygen oxidoreductase (1,2-hydroxylating) | H(+) + NADH(2-) + dioxygen + 1-methylnaphthalene <=> cis-1,2-Dihydroxy-1,2-dihydro-8-methylnaphthalene + NAD(+) | intracellular | 1.14.12.12 | A458_06720 or A458_06725 or A458_06730 or A458_06735 | -
1-hydroxymethylnaphthalene:NAD+ oxidoreductase | H(+) + NADH(2-) + 1-naphthaldehyde <=> (1-naphthyl)methanol + NAD(+) | intracellular | 1.1.1.1 | A458_03055 or A458_08385 or A458_17405 or A458_21270 | -
cis-1,2-dihydronaphthalene-1,2-diol:NAD+ 1,2-oxidoreductase | H(+) + NADH(2-) + 1,2-Dihydroxy-7-hydroxymethylnaphthalene <=> cis-1,2-Dihydroxy-1,2-dihydro-7-hydroxymethylnaphthalene + NAD(+) | intracellular | 1.3.1.29 | A458_06715 | -
naphthalene,NADH:oxygen oxidoreductase (1,2-hydroxylating) | H(+) + NADH(2-) + dioxygen + (2-naphthyl)methanol <=> cis-1,2-Dihydroxy-1,2-dihydro-7-hydroxymethylnaphthalene + NAD(+) | intracellular | 1.14.12.12 | A458_06720 or A458_06725 or A458_06730 or A458_06735 | -
naphthalene,NADH:oxygen oxidoreductase (1,2-hydroxylating) | H(+) + NADH(2-) + dioxygen + 2-methylnaphthalene <=> cis-1,2-Dihydroxy-1,2-dihydro-7-methylnaphthalene + NAD(+) | intracellular | 1.14.12.12 | A458_06720 or A458_06725 or A458_06730 or A458_06735 | -
(2-naphthyl)methanol:NAD+ oxidoreductase | H(+) + NADH(2-) + 2-naphthaldehyde <=> (2-naphthyl)methanol + NAD(+) | intracellular | 1.1.1.1, 1.1.1.90 | A458_03055 or A458_08385 or A458_17405 or A458_21270 | -
naphthalene,NADH:oxygen oxidoreductase (1,2-hydroxylating) | H(+) + NADH(2-) + naphthalene + dioxygen <=> (1R,2S)-1,2-dihydronaphthalene-1,2-diol + NAD(+) | intracellular | 1.14.12.12 | A458_06720 or A458_06725 or A458_06730 or A458_06735 | -
cis-1,2-dihydronaphthalene-1,2-diol:NAD+ 1,2-oxidoreductase | H(+) + NADH(2-) + naphthalene-1,2-diol <=> (1R,2S)-1,2-dihydronaphthalene-1,2-diol + NAD(+) | intracellular | 1.3.1.29 | A458_06715 | -
salicylaldehyde:NAD+ oxidoreductase | 2 H(+) + NADH(2-) + salicylate <=> salicylaldehyde + H2O + NAD(+) | intracellular | 1.2.1.-, 1.2.1.65 | A458_06710 | -
(3E)-4-(2-hydroxyphenyl)-2-oxobut-3-enoate hydro-lyase | H2O + (3E)-4-(2-hydroxyphenyl)-2-oxobut-3-enoate <=> salicylaldehyde + pyruvate | intracellular | 4.1.2.45 | A458_06700 | -
naphthalene-1,2-diol:oxygen oxidoreductase | H(+) + 2-hydroxychromene-2-carboxylate <=> dioxygen + naphthalene-1,2-diol | intracellular | 1.13.11.56 | A458_06705 | -
2-hydroxy-2H-chromene-2-carboxylate---(3E)-4-(2-hydroxyphenyl)-2-oxobut-3-enoate isomerase | 2-hydroxychromene-2-carboxylate <=> (3E)-4-(2-hydroxyphenyl)-2-oxobut-3-enoate | intracellular | 5.99.1.4 | A458_06695 | -

Subsystem: Naphthalene degradation